One subsystem of AGORA2 Ruminiclostridium thermocellum DSM 2360, a genome-scale metabolic model of Ruminiclostridium thermocellum DSM 2360, version 2.01: 134 reactions and 10 genes.

- 14-methyl-hexa-decanoyl-ACP + CoA ⇌ acyl carrier protein + fa12coa,Anteiso-C17:0 CoA Anteisoheptadecanoyl-CoA in the cytosol. 14-methyl-hexa-decanoyl-ACP[acyl-carrier-protein] transferase (EC 2.3.1.180), encoded by LQRI_RS06530.
- 2-methylbutanoyl-CoA(4-) + acyl carrier protein ⇌ 2-methylbutanoyl-ACP,2-methylbutyryl-ACP + CoA in the cytosol. 2-methylbutanoyl-CoA[acyl-carrier-protein] transferase (EC 2.3.1.180), encoded by LQRI_RS06530.
- 12-methyl-tetra-decanoyl-ACP + CoA ⇌ acyl carrier protein + fa4coa,Anteiso-C15:0 CoA Anteisopentadecanoyl-CoA in the cytosol. 12-methyl-tetra-decanoyl-ACP[acyl-carrier-protein] transferase (EC 2.3.1.180), encoded by LQRI_RS06530.
- acyl carrier protein + isobutyryl-CoA(4-) ⇌ 2-methylpropionyl-ACP,isobutyryl-ACP + CoA in the cytosol. 2-methylpropionyl-CoA[acyl-carrier-protein] transferase (EC 2.3.1.180), encoded by LQRI_RS06530.
- 14-methyl-pentadecanoyl-ACP + CoA ⇌ acyl carrier protein + fa6coa,Iso-C16:0 CoA Isohexadecanoyl-CoA in the cytosol. 14-methyl-pentadecanoyl-ACP[acyl-carrier-protein] transferase (EC 2.3.1.180), encoded by LQRI_RS06530.
- 15-methyl-hexa-decanoyl-ACP + CoA ⇌ acyl carrier protein + fa11coa, Iso-C17:0 CoA Isoheptadecanoyl-CoA in the cytosol. 15-methyl-hexa-decanoyl-ACP[acyl-carrier-protein] transferase (EC 2.3.1.180), encoded by LQRI_RS06530.
- 13-methyl-tetra-decanoyl-ACP + CoA ⇌ acyl carrier protein + fa3coa,Iso-C15:0 CoA Isopentadecanoyl-CoA in the cytosol. 13-methyl-tetra-decanoyl-ACP[acyl-carrier-protein] transferase (EC 2.3.1.180), encoded by LQRI_RS06530.
- 12-methyl-tridecanoyl-ACP + CoA ⇌ acyl carrier protein + fa1coa,Iso-C14:0 CoA Isotetradecanoyl-CoA in the cytosol. 12-methyl-tridecanoyl-ACP[acyl-carrier-protein] transferase (EC 2.3.1.180), encoded by LQRI_RS06530.
- acyl carrier protein + Isovaleryl-CoA ⇌ 3-methylbutanoyl-ACP,isovaleryl-ACP + CoA in the cytosol. 3-methylbutanoyl-CoA[acyl-carrier-protein] transferase (EC 2.3.1.180), encoded by LQRI_RS06530.
- CoA + Palmitoyl-ACP (n-C16:0ACP) ⇌ acyl carrier protein + Palmitoyl-CoA (n-C16:0CoA) in the cytosol. hexadecanoyl-ACP[acyl-carrier-protein] transferase (EC 2.3.1.180), encoded by LQRI_RS06530.
- CoA + Octadecanoyl-ACP (n-C18:0ACP) ⇌ acyl carrier protein + Stearoyl-CoA (n-C18:0CoA) in the cytosol. stearyl-ACP[acyl-carrier-protein] transferase (EC 2.3.1.180), encoded by LQRI_RS06530.
- CoA + Myristoyl-ACP (n-C14:0ACP) ⇌ acyl carrier protein + Tetradecanoyl-CoA (n-C14:0CoA) in the cytosol. tetradecanoyl-ACP[acyl-carrier-protein] transferase (EC 2.3.1.180), encoded by LQRI_RS06530.
- 1-tetradecanoyl-sn-glycerol 3-phosphate + Tetradecanoyl-CoA (n-C14:0CoA) → CoA + 1,2-ditetradecanoyl-sn-glycerol 3-phosphate in the cytosol. myristoyl-1-acylglycerol-3-phosphate O-acyltransferase (EC 2.3.1.51), encoded by LQRI_RS07660.
- CTP + H+ + 1,2-ditetradecanoyl-sn-glycerol 3-phosphate → CDP-1,2-ditetradecanoylglycerol + Diphosphate in the cytosol. CDP-diacylglycerol synthetase (n-C14:0) (EC 2.7.7.41), encoded by LQRI_RS06195.
- CDP-1,2-ditetradecanoylglycerol + Glycerol 3-phosphate → CMP + H+ + Phosphatidylglycerophosphate (ditetradecanoyl, n-C14:0) in the cytosol. Phosphatidylglycerol synthase (n-C14:0) (EC 2.7.8.5), encoded by LQRI_RS05120 or LQRI_RS06500.
- 1-octadecanoyl-sn-glycerol 3-phosphate + Stearoyl-CoA (n-C18:0CoA) → CoA + 1,2-dioctadecanoyl-sn-glycerol 3-phosphate in the cytosol. stearoyl-1-acylglycerol-3-phosphate O-acyltransferase (EC 2.3.1.51), encoded by LQRI_RS07660.
- CTP + H+ + 1,2-dioctadecanoyl-sn-glycerol 3-phosphate → CDP-1,2-dioctadecanoylglycerol + Diphosphate in the cytosol. CDP-diacylglycerol synthetase (n-C18:0) (EC 2.7.7.41), encoded by LQRI_RS06195.
- CDP-1,2-dioctadecanoylglycerol + Glycerol 3-phosphate → CMP + H+ + Phosphatidylglycerophosphate (dioctadecanoyl, n-C18:0) in the cytosol. Phosphatidylglycerol synthase (n-C18:0) (EC 2.7.8.5), encoded by LQRI_RS05120 or LQRI_RS06500.
- H2O + Phosphatidylglycerophosphate (dioctadecanoyl, n-C18:0) → Phosphatidylglycerol (dioctadecanoyl, n-C18:0) + phosphate in the cytosol. phosphatidylglycerol phosphate phosphatase (n-C18:0) (EC 3.1.3.27), no gene assigned.
- 2 Phosphatidylglycerol (dioctadecanoyl, n-C18:0) ⇌ cardiolipin (tetraoctadecanoyl, n-C18:0) + Glycerol in the cytosol. stearoyl-cardiolipin synthase (EC 2.7.8.-), encoded by LQRI_RS04395.
- 2 Phosphatidylglycerol (ditetradecanoyl, n-C14:0) ⇌ cardiolipin (tetratetradecanoyl, n-C14:0) + Glycerol in the cytosol. myristoyl-cardiolipin synthase (EC 2.7.8.-), encoded by LQRI_RS04395.
- 2 Phosphatidylglycerol (dihexadecanoyl, n-C16:0) ⇌ cardiolipin (tetrahexadecanoyl, n-C16:0) + Glycerol in the cytosol. palmitoyl-cardiolipin synthase (EC 2.7.8.-), encoded by LQRI_RS04395.
- 2 Phosphatidylglycerol (12-methyl-tetradecanoyl, anteiso-C15) ⇌ cardiolipin (12-methyl-tetradecanoyl, anteiso-C15) + Glycerol in the cytosol. anteisopentadecanoyl-cardiolipin synthase (EC 2.7.8.-), encoded by LQRI_RS04395.
- 2 Phosphatidylglycerol (14-methyl-hexadecanoyl, anteiso-C17) ⇌ cardiolipin (14-methyl-hexadecanoyl, anteiso-C17) + Glycerol in the cytosol. anteisoheptadecanoyl-cardiolipin synthase (EC 2.7.8.-), encoded by LQRI_RS04395.
- 2 Phosphatidylglycerol (12-methyltridecanoyl, iso-C14) ⇌ cardiolipin (12-methyl-tridecanoyl, iso-C14) + Glycerol in the cytosol. isotetradecanoyl-cardiolipin synthase (EC 2.7.8.-), encoded by LQRI_RS04395.
- 2 Phosphatidylglycerol (13-methyltetradecanoyl, iso-C15) ⇌ cardiolipin (13-methyl-tetradecanoyl, iso-C15) + Glycerol in the cytosol. isopentadecanoyl-cardiolipin synthase (EC 2.7.8.-), encoded by LQRI_RS04395.
- 2 Phosphatidylglycerol (14-methylpentadecanoyl, iso-C16) ⇌ cardiolipin (14-methyl-pentadecanoyl, iso-C16) + Glycerol in the cytosol. isohexadecanoyl-cardiolipin synthase (EC 2.7.8.-), encoded by LQRI_RS04395.
- 2 Phosphatidylglycerol (15-methyl-hexadecanoyl, iso-C17) ⇌ cardiolipin (15-methyl-hexadecanoyl, iso-C17) + Glycerol in the cytosol. isoheptadecanoyl-cardiolipin synthase (EC 2.7.8.-), encoded by LQRI_RS04395.
- CDP-1,2-dioctadecanoylglycerol + L-serine → CMP + H+ + phosphatidylserine (dioctadecanoyl, n-C18:0) in the cytosol. Phosphatidylserine syntase (n-C18:0) (EC 2.7.8.8), no gene assigned.
- H+ + phosphatidylserine (dioctadecanoyl, n-C18:0) → CO2 + phosphatidylethanolamine (dioctadecanoyl, n-C18:0) in the cytosol. Phosphatidylserine decarboxylase (n-C18:0) (EC 4.1.1.65), no gene assigned.
- 1-hexadecanoyl-sn-glycerol 3-phosphate + Palmitoyl-CoA (n-C16:0CoA) → CoA + 1,2-dihexadecanoyl-sn-glycerol 3-phosphate in the cytosol. palmitoyl-1-acylglycerol-3-phosphate O-acyltransferase (EC 2.3.1.51), encoded by LQRI_RS07660.
- CTP + H+ + 1,2-dihexadecanoyl-sn-glycerol 3-phosphate → CDP-1,2-dihexadecanoylglycerol + Diphosphate in the cytosol. CDP-diacylglycerol synthetase (n-C16:0) (EC 2.7.7.41), encoded by LQRI_RS06195.
- CDP-1,2-dihexadecanoylglycerol + Glycerol 3-phosphate → CMP + H+ + Phosphatidylglycerophosphate (dihexadecanoyl, n-C16:0) in the cytosol. Phosphatidylglycerol synthase (n-C16:0) (EC 2.7.8.5), encoded by LQRI_RS05120 or LQRI_RS06500.
- 1-isotetradecanoyl-sn-glycerol 3-phosphate (12-methyl-tridecanoyl, iso-C14) + fa1coa,Iso-C14:0 CoA Isotetradecanoyl-CoA → CoA + H+ + 1,2-diisotetradecanoyl-sn-glycerol 3-phosphate (12-methyl-tridecanoyl, iso-C14) in the cytosol. isotetradecanoyl-1-acylglycerol-3-phosphate O-acyltransferase (EC 2.3.1.51), encoded by LQRI_RS07660.
- CTP + H+ + 1,2-diisotetradecanoyl-sn-glycerol 3-phosphate (12-methyl-tridecanoyl, iso-C14) → CDP-1,2-diisotetradecanoylglycerol (12-methyl-tridecanoyl, iso-C14) + Diphosphate in the cytosol. isotetradecanoyl-phosphatidate cytidylyltransferase (EC 2.7.7.41), encoded by LQRI_RS06195.
- CDP-1,2-diisotetradecanoylglycerol (12-methyl-tridecanoyl, iso-C14) + Glycerol 3-phosphate → CMP + H+ + Phosphatidylglycerophosphate (12-methyltridecanoyl, iso-C14) in the cytosol. isotetradecanoyl-CDPdiacylglycerolsn-glycerol-3-phosphate 3-phosphatidyltransferase (EC 2.7.8.5), encoded by LQRI_RS06500 or LQRI_RS05120.
- Glycerol 3-phosphate + H+ + fa1coa,Iso-C14:0 CoA Isotetradecanoyl-CoA → 1-isotetradecanoyl-sn-glycerol 3-phosphate (12-methyl-tridecanoyl, iso-C14) + CoA in the cytosol. isotetradecanoyl-glycerol-3-phosphate O-acyltransferase (EC 2.3.1.15), encoded by LQRI_RS06075 and LQRI_RS06520.
- 1-isopentadecanoyl-sn-glycerol 3-phosphate (13-methyl-tetradecanoyl, iso-C15) + fa3coa,Iso-C15:0 CoA Isopentadecanoyl-CoA → CoA + H+ + 1,2-diisopentadecanoyl-sn-glycerol 3-phosphate (13-methyl-tetradecanoyl, iso-C15) in the cytosol. isopentadecanoyl-1-acylglycerol-3-phosphate O-acyltransferase (EC 2.3.1.51), encoded by LQRI_RS07660.
- CTP + H+ + 1,2-diisopentadecanoyl-sn-glycerol 3-phosphate (13-methyl-tetradecanoyl, iso-C15) → CDP-1,2-diisopentadecanoylglycerol (13-methyl-tetradecanoyl, iso-C15) + Diphosphate in the cytosol. isopentadecanoyl-phosphatidate cytidylyltransferase (EC 2.7.7.41), encoded by LQRI_RS06195.
- CDP-1,2-diisopentadecanoylglycerol (13-methyl-tetradecanoyl, iso-C15) + Glycerol 3-phosphate → CMP + H+ + Phosphatidylglycerophosphate (13-methyltetradecanoyl, iso-C15) in the cytosol. isopentadecanoyl-CDPdiacylglycerolsn-glycerol-3-phosphate 3-phosphatidyltransferase (EC 2.7.8.5), encoded by LQRI_RS05120 or LQRI_RS06500.
- Glycerol 3-phosphate + H+ + fa3coa,Iso-C15:0 CoA Isopentadecanoyl-CoA → 1-isopentadecanoyl-sn-glycerol 3-phosphate (13-methyl-tetradecanoyl, iso-C15) + CoA in the cytosol. isopentadecanoyl-glycerol-3-phosphate O-acyltransferase (EC 2.3.1.15), encoded by LQRI_RS06520 and LQRI_RS06075.
- 1-isoheptadecanoyl-sn-glycerol 3-phosphate (15-methyl-hexadecanoyl, iso-C17) + fa11coa, Iso-C17:0 CoA Isoheptadecanoyl-CoA → CoA + 1,2-diisoheptadecanoyl-sn-glycerol 3-phosphate (15-methyl-hexadecanoyl, iso-C17) in the cytosol. isoheptadecanoyl-1-acylglycerol-3-phosphate O-acyltransferase (EC 2.3.1.51), encoded by LQRI_RS07660.
- CTP + H+ + 1,2-diisoheptadecanoyl-sn-glycerol 3-phosphate (15-methyl-hexadecanoyl, iso-C17) → CDP-1,2-diisoheptadecanoylglycerol (15-methyl-hexadecanoyl, iso-C17) + Diphosphate in the cytosol. isoheptadecanoyl-phosphatidate cytidylyltransferase (EC 2.7.7.41), encoded by LQRI_RS06195.
- CDP-1,2-diisoheptadecanoylglycerol (15-methyl-hexadecanoyl, iso-C17) + Glycerol 3-phosphate → CMP + H+ + Phosphatidylglycerophosphate (15-methyl-hexadecanoyl, iso-C17) in the cytosol. isoheptadecanoyl-CDPdiacylglycerolsn-glycerol-3-phosphate 3-phosphatidyltransferase (EC 2.7.8.5), encoded by LQRI_RS05120 or LQRI_RS06500.
- H2O + Phosphatidylglycerophosphate (15-methyl-hexadecanoyl, iso-C17) → Phosphatidylglycerol (15-methyl-hexadecanoyl, iso-C17) + phosphate in the cytosol. isoheptadecanoyl-Phosphatidylglycerophosphate phosphohydrolase (EC 3.1.3.27), no gene assigned.
- CDP-1,2-diisoheptadecanoylglycerol (15-methyl-hexadecanoyl, iso-C17) + L-serine → CMP + H+ + Phosphatidylserine (15-methyl-hexadecanoyl, iso-C17) in the cytosol. isoheptadecanoyl-CDPdiacylglycerol-serine O-phosphatidyltransferase (EC 2.7.8.8), no gene assigned.
- H+ + Phosphatidylserine (15-methyl-hexadecanoyl, iso-C17) → CO2 + Phosphatidylethanolamine (15-methyl-hexadecanoyl, iso-C17) in the cytosol. isoheptadecanoyl-phosphatidylserine decarboxylase (EC 4.1.1.65), no gene assigned.
- H2O + 1,2-diisoheptadecanoyl-sn-glycerol 3-phosphate (15-methyl-hexadecanoyl, iso-C17) → 1,2-Diisoheptadecanoyl-sn-glycerol + phosphate in the cytosol. isoheptadecanoyl-phosphatidic acid phosphatase (EC 3.1.3.4), no gene assigned.
- Glycerol 3-phosphate + fa11coa, Iso-C17:0 CoA Isoheptadecanoyl-CoA → 1-isoheptadecanoyl-sn-glycerol 3-phosphate (15-methyl-hexadecanoyl, iso-C17) + CoA in the cytosol. isoheptadecanoyl-glycerol-3-phosphate O-acyltransferase (EC 2.3.1.15), encoded by LQRI_RS06520 and LQRI_RS06075.
- 1-isohexadecanoyl-sn-glycerol 3-phosphate (14-methyl-pentadecanoyl, iso-C16) + fa6coa,Iso-C16:0 CoA Isohexadecanoyl-CoA → CoA + H+ + 1,2-diisohexadecanoyl-sn-glycerol 3-phosphate (14-methyl-pentadecanoyl, iso-C16) in the cytosol. isohexadecanoyl-1-acylglycerol-3-phosphate O-acyltransferase (EC 2.3.1.51), encoded by LQRI_RS07660.
- CTP + H+ + 1,2-diisohexadecanoyl-sn-glycerol 3-phosphate (14-methyl-pentadecanoyl, iso-C16) → CDP-1,2-diisohexadecanoylglycerol (14-methyl-pentadecanoyl, iso-C16) + Diphosphate in the cytosol. isohexadecanoyl-phosphatidate cytidylyltransferase (EC 2.7.7.41), encoded by LQRI_RS06195.
- CDP-1,2-diisohexadecanoylglycerol (14-methyl-pentadecanoyl, iso-C16) + Glycerol 3-phosphate → CMP + H+ + Phosphatidylglycerophosphate (14-methylpentadecanoyl, iso-C16) in the cytosol. isohexadecanoyl-CDPdiacylglycerolsn-glycerol-3-phosphate 3-phosphatidyltransferase (EC 2.7.8.5), encoded by LQRI_RS06500 or LQRI_RS05120.
- Glycerol 3-phosphate + H+ + fa6coa,Iso-C16:0 CoA Isohexadecanoyl-CoA → 1-isohexadecanoyl-sn-glycerol 3-phosphate (14-methyl-pentadecanoyl, iso-C16) + CoA in the cytosol. isohexadecanoyl-glycerol-3-phosphate O-acyltransferase (EC 2.3.1.15), encoded by LQRI_RS06075 and LQRI_RS06520.
- 1-anteisopentadecanoyl-sn-glycerol 3-phosphate (12-methyl-tetradecanoyl, anteiso-C15) + fa4coa,Anteiso-C15:0 CoA Anteisopentadecanoyl-CoA → CoA + H+ + 1,2-dianteisopentadecanoyl-sn-glycerol 3-phosphate (12-methyl-tetradecanoyl, anteiso-C15) in the cytosol. anteisopentadecanoyl-1-acylglycerol-3-phosphate O-acyltransferase (EC 2.3.1.51), encoded by LQRI_RS07660.
- CTP + H+ + 1,2-dianteisopentadecanoyl-sn-glycerol 3-phosphate (12-methyl-tetradecanoyl, anteiso-C15) → CDP-1,2-dianteisopentadecanoylglycerol (12-methyl-tetradecanoyl, anteiso-C15) + Diphosphate in the cytosol. anteisopentadecanoyl-phosphatidate cytidylyltransferase (EC 2.7.7.41), encoded by LQRI_RS06195.
- CDP-1,2-dianteisopentadecanoylglycerol (12-methyl-tetradecanoyl, anteiso-C15) + Glycerol 3-phosphate → CMP + H+ + Phosphatidylglycerophosphate (12-methyl-tetradecanoyl, anteiso-C15) in the cytosol. anteisopentadecanoyl-CDPdiacylglycerolsn-glycerol-3-phosphate 3-phosphatidyltransferase (EC 2.7.8.5), encoded by LQRI_RS06500 or LQRI_RS05120.
- fa4coa,Anteiso-C15:0 CoA Anteisopentadecanoyl-CoA + Glycerol 3-phosphate + H+ → 1-anteisopentadecanoyl-sn-glycerol 3-phosphate (12-methyl-tetradecanoyl, anteiso-C15) + CoA in the cytosol. anteisopentadecanoyl-glycerol-3-phosphate O-acyltransferase (EC 2.3.1.15), encoded by LQRI_RS06075 and LQRI_RS06520.
- 1-anteisoheptadecanoyl-sn-glycerol 3-phosphate (14-methyl-hexadecanoyl, anteiso-C17) + fa12coa,Anteiso-C17:0 CoA Anteisoheptadecanoyl-CoA → CoA + 1,2-dianteisoheptadecanoyl-sn-glycerol 3-phosphate (14-methyl-hexadecanoyl, anteiso-C17) in the cytosol. anteisoheptadecanoyl-1-acylglycerol-3-phosphate O-acyltransferase (EC 2.3.1.51), encoded by LQRI_RS07660.
- CTP + H+ + 1,2-dianteisoheptadecanoyl-sn-glycerol 3-phosphate (14-methyl-hexadecanoyl, anteiso-C17) → CDP-1,2-dianteisoheptadecanoylglycerol (14-methyl-hexadecanoyl, anteiso-C17) + Diphosphate in the cytosol. anteisoheptadecanoyl-phosphatidate cytidylyltransferase (EC 2.7.7.41), encoded by LQRI_RS06195.
- CDP-1,2-dianteisoheptadecanoylglycerol (14-methyl-hexadecanoyl, anteiso-C17) + Glycerol 3-phosphate → CMP + H+ + Phosphatidylglycerophosphate (14-methyl-hexadecanoyl, anteiso-C17) in the cytosol. anteisoheptadecanoyl-CDPdiacylglycerolsn-glycerol-3-phosphate 3-phosphatidyltransferase (EC 2.7.8.5), encoded by LQRI_RS06500 or LQRI_RS05120.
- H2O + Phosphatidylglycerophosphate (14-methyl-hexadecanoyl, anteiso-C17) → Phosphatidylglycerol (14-methyl-hexadecanoyl, anteiso-C17) + phosphate in the cytosol. anteisoheptadecanoyl-Phosphatidylglycerophosphate phosphohydrolase (EC 3.1.3.27), no gene assigned.
- CDP-1,2-dianteisoheptadecanoylglycerol (14-methyl-hexadecanoyl, anteiso-C17) + L-serine → CMP + H+ + Phosphatidylserine (14-methyl-hexadecanoyl, anteiso-C17) in the cytosol. anteisoheptadecanoyl-CDPdiacylglycerol-serine O-phosphatidyltransferase (EC 2.7.8.8), no gene assigned.
- H+ + Phosphatidylserine (14-methyl-hexadecanoyl, anteiso-C17) → CO2 + Phosphatidylethanolamine (14-methyl-hexadecanoyl, anteiso-C17) in the cytosol. anteisoheptadecanoyl-phosphatidylserine decarboxylase (EC 4.1.1.65), no gene assigned.
- H2O + 1,2-dianteisoheptadecanoyl-sn-glycerol 3-phosphate (14-methyl-hexadecanoyl, anteiso-C17) → 1,2-Dianteisoheptadecanoyl-sn-glycerol + phosphate in the cytosol. anteisoheptadecanoyl-phosphatidic acid phosphatase (EC 3.1.3.4), no gene assigned.
- 1,2-Dianteisoheptadecanoyl-sn-glycerol + UDPglucose ⇌ H+ + Monoglucosyl-1,2 dianteisoheptadecanoylglycerol + UDP in the cytosol. anteisoheptadecanoyl-UDP-glucosyltransferase (monoglucosyl), no gene assigned.
- Monoglucosyl-1,2 dianteisoheptadecanoylglycerol + UDPglucose ⇌ Diglucosyl-1,2 dianteisoheptadecanoylglycerol + H+ + UDP in the cytosol. anteisoheptadecanoyl-UDP-glucosyltransferase (diglucosyl), no gene assigned.
- fa12coa,Anteiso-C17:0 CoA Anteisoheptadecanoyl-CoA + Glycerol 3-phosphate → 1-anteisoheptadecanoyl-sn-glycerol 3-phosphate (14-methyl-hexadecanoyl, anteiso-C17) + CoA in the cytosol. anteisoheptadecanoyl-glycerol-3-phosphate O-acyltransferase (EC 2.3.1.15), encoded by LQRI_RS06075 and LQRI_RS06520.
- 1-Acyl-sn-glycero-3-phosphoethanolamine (n-C12:0) + H2O → laurate + sn-Glycero-3-phosphoethanolamine + H+ in the cytosol. Lysophospholipase L1 (2-acylglycerophosphoethanolamine, n-C12:0) (EC 3.1.1.5), encoded by LQRI_RS04420.
- 1-Acyl-sn-glycero-3-phosphoethanolamine (n-C14:0) + H2O → sn-Glycero-3-phosphoethanolamine + H+ + tetradecanoate (n-C14:0) in the cytosol. Lysophospholipase L1 (2-acylglycerophosphoethanolamine, n-C14:0) (EC 3.1.1.5), encoded by LQRI_RS04420.
- 1-Acyl-sn-glycero-3-phosphoethanolamine (n-C14:1) + H2O → sn-Glycero-3-phosphoethanolamine + H+ + tetradecenoate (n-C14:1) in the cytosol. Lysophospholipase L1 (2-acylglycerophosphoethanolamine, n-C14:1) (EC 3.1.1.5), encoded by LQRI_RS04420.
- 1-Acyl-sn-glycero-3-phosphoethanolamine (n-C16:0) + H2O → sn-Glycero-3-phosphoethanolamine + H+ + Hexadecanoate (n-C16:0) in the cytosol. Lysophospholipase L1 (2-acylglycerophosphoethanolamine, n-C16:0) (EC 3.1.1.5), encoded by LQRI_RS04420.
- 1-Acyl-sn-glycero-3-phosphoethanolamine (n-C16:1) + H2O → sn-Glycero-3-phosphoethanolamine + H+ + Hexadecenoate (n-C16:1) in the cytosol. Lysophospholipase L1 (2-acylglycerophosphoethanolamine, n-C16:1) (EC 3.1.1.5), encoded by LQRI_RS04420.
- 1-Acyl-sn-glycero-3-phosphoethanolamine (n-C18:0) + H2O → sn-Glycero-3-phosphoethanolamine + H+ + octadecanoate (n-C18:0) in the cytosol. Lysophospholipase L1 (2-acylglycerophosphoethanolamine, n-C18:0) (EC 3.1.1.5), encoded by LQRI_RS04420.
- 1-Acyl-sn-glycero-3-phosphoethanolamine (n-C18:1) + H2O → sn-Glycero-3-phosphoethanolamine + H+ + octadecenoate (n-C18:1) in the cytosol. Lysophospholipase L1 (2-acylglycerophosphoethanolamine, n-C18:1) (EC 3.1.1.5), encoded by LQRI_RS04420.
- 1-Acyl-sn-glycero-3-phosphoglycerol (n-C12:0) + H2O → laurate + Glycerophosphoglycerol + H+ in the cytosol. Lysophospholipase L1 (2-acylglycerophosphoglycerol, n-C12:0) (EC 3.1.1.5), encoded by LQRI_RS04420.
- 1-Acyl-sn-glycero-3-phosphoglycerol (n-C14:0) + H2O → Glycerophosphoglycerol + H+ + tetradecanoate (n-C14:0) in the cytosol. Lysophospholipase L1 (2-acylglycerophosphoglycerol, n-C14:0) (EC 3.1.1.5), encoded by LQRI_RS04420.
- 1-Acyl-sn-glycero-3-phosphoglycerol (n-C14:1) + H2O → Glycerophosphoglycerol + H+ + tetradecenoate (n-C14:1) in the cytosol. Lysophospholipase L1 (2-acylglycerophosphoglycerol, n-C14:1) (EC 3.1.1.5), encoded by LQRI_RS04420.
- 1-Acyl-sn-glycero-3-phosphoglycerol (n-C16:0) + H2O → Glycerophosphoglycerol + H+ + Hexadecanoate (n-C16:0) in the cytosol. Lysophospholipase L1 (2-acylglycerophosphoglycerol, n-C16:0) (EC 3.1.1.5), encoded by LQRI_RS04420.
- 1-Acyl-sn-glycero-3-phosphoglycerol (n-C16:1) + H2O → Glycerophosphoglycerol + H+ + Hexadecenoate (n-C16:1) in the cytosol. Lysophospholipase L1 (2-acylglycerophosphoglycerol, n-C16:1) (EC 3.1.1.5), encoded by LQRI_RS04420.
- 1-Acyl-sn-glycero-3-phosphoglycerol (n-C18:0) + H2O → Glycerophosphoglycerol + H+ + octadecanoate (n-C18:0) in the cytosol. Lysophospholipase L1 (2-acylglycerophosphoglycerol, n-C18:0) (EC 3.1.1.5), encoded by LQRI_RS04420.
- 1-Acyl-sn-glycero-3-phosphoglycerol (n-C18:1) + H2O → Glycerophosphoglycerol + H+ + octadecenoate (n-C18:1) in the cytosol. Lysophospholipase L1 (2-acylglycerophosphoglycerol, n-C18:1) (EC 3.1.1.5), encoded by LQRI_RS04420.
- 2-dodecanoyl-sn-glycerol 3-phosphate + H2O → laurate + Glycerol 3-phosphate + 2 H+ in the cytosol. Lysophospholipase L2 (2-acylglycerophosphotidate, n-C12:0) (EC 3.1.1.5), encoded by LQRI_RS04420.
- Dodecanoyl-ACP (n-C12:0ACP) + Glycerol 3-phosphate → 1-acyl-sn-glycerol 3-phosphate(2-) + acyl carrier protein in the cytosol. glycerol-3-phosphate acyltransferase (C12:0) (EC 2.3.1.15), encoded by LQRI_RS06520 and LQRI_RS06075.
- 1-acyl-sn-glycerol 3-phosphate(2-) + Dodecanoyl-ACP (n-C12:0ACP) → acyl carrier protein + 1,2-didodecanoyl-sn-glycerol 3-phosphate in the cytosol. 1-tetradecanoyl-sn-glycerol 3-phosphate O-acyltransferase (n-C12:0) (EC 2.3.1.51), encoded by LQRI_RS07660.
- CTP + H+ + 1,2-didodecanoyl-sn-glycerol 3-phosphate → CDP-1,2-didodecanoylglycerol + Diphosphate in the cytosol. CDP-diacylglycerol synthetase (n-C12:0) (EC 2.7.7.41), encoded by LQRI_RS06195.
- CDP-1,2-didodecanoylglycerol + Glycerol 3-phosphate → CMP + H+ + Phosphatidylglycerophosphate (didodecanoyl, n-C12:0) in the cytosol. Phosphatidylglycerol synthase (n-C12:0) (EC 2.7.8.5), encoded by LQRI_RS06500 or LQRI_RS05120.
- 1-acyl-sn-glycerol 3-phosphate(2-) + H2O → laurate + Glycerol 3-phosphate + H+ in the cytosol. Lysophospholipase L1 (2-acylglycerophosphotidate, n-C12:0) (EC 3.1.1.5), encoded by LQRI_RS04420.
- Glycerol 3-phosphate + Myristoyl-ACP (n-C14:0ACP) → 1-tetradecanoyl-sn-glycerol 3-phosphate + acyl carrier protein in the cytosol. glycerol-3-phosphate acyltransferase (C14:0) (EC 2.3.1.15), encoded by LQRI_RS06075 and LQRI_RS06520.
- 1-tetradecanoyl-sn-glycerol 3-phosphate + Myristoyl-ACP (n-C14:0ACP) → acyl carrier protein + 1,2-ditetradecanoyl-sn-glycerol 3-phosphate in the cytosol. 1-tetradecanoyl-sn-glycerol 3-phosphate O-acyltransferase (n-C14:0) (EC 2.3.1.51), encoded by LQRI_RS07660.
- 1-tetradecanoyl-sn-glycerol 3-phosphate + H2O → Glycerol 3-phosphate + H+ + tetradecanoate (n-C14:0) in the cytosol. Lysophospholipase L1 (2-acylglycerophosphotidate, n-C14:0) (EC 3.1.1.5), encoded by LQRI_RS04420.
- Glycerol 3-phosphate + cis-tetradec-7-enoyl-[acyl-carrier protein] (n-C14:1) → 1-tetradec-7-enoyl-sn-glycerol 3-phosphate + acyl carrier protein in the cytosol. glycerol-3-phosphate acyltransferase (C14:1) (EC 2.3.1.15), encoded by LQRI_RS06075 and LQRI_RS06520.
- 1-tetradec-7-enoyl-sn-glycerol 3-phosphate + cis-tetradec-7-enoyl-[acyl-carrier protein] (n-C14:1) → acyl carrier protein + 1,2-ditetradec-7-enoyl-sn-glycerol 3-phosphate in the cytosol. 1-tetradec-7-enoyl-sn-glycerol 3-phosphate O-acyltransferase (n-C14:1) (EC 2.3.1.51), encoded by LQRI_RS07660.
- CTP + H+ + 1,2-ditetradec-7-enoyl-sn-glycerol 3-phosphate → CDP-1,2-ditetradec-7-enoylglycerol + Diphosphate in the cytosol. CDP-diacylglycerol synthetase (n-C14:1) (EC 2.7.7.41), encoded by LQRI_RS06195.
- CDP-1,2-ditetradec-7-enoylglycerol + Glycerol 3-phosphate → CMP + H+ + Phosphatidylglycerophosphate (ditetradec-7-enoyl, n-C14:1) in the cytosol. Phosphatidylglycerol synthase (n-C14:1) (EC 2.7.8.5), encoded by LQRI_RS06500 or LQRI_RS05120.
- 1-tetradec-7-enoyl-sn-glycerol 3-phosphate + H2O → Glycerol 3-phosphate + H+ + tetradecenoate (n-C14:1) in the cytosol. Lysophospholipase L1 (2-acylglycerophosphotidate, n-C14:1) (EC 3.1.1.5), encoded by LQRI_RS04420.
- Glycerol 3-phosphate + Palmitoyl-ACP (n-C16:0ACP) → 1-hexadecanoyl-sn-glycerol 3-phosphate + acyl carrier protein in the cytosol. glycerol-3-phosphate acyltransferase (C16:0) (EC 2.3.1.15), encoded by LQRI_RS06520 and LQRI_RS06075.
- 1-hexadecanoyl-sn-glycerol 3-phosphate + Palmitoyl-ACP (n-C16:0ACP) → acyl carrier protein + 1,2-dihexadecanoyl-sn-glycerol 3-phosphate in the cytosol. 1-hexadecanoyl-sn-glycerol 3-phosphate O-acyltransferase (n-C16:0) (EC 2.3.1.51), encoded by LQRI_RS07660.
- 1-hexadecanoyl-sn-glycerol 3-phosphate + H2O → Glycerol 3-phosphate + H+ + Hexadecanoate (n-C16:0) in the cytosol. Lysophospholipase L1 (2-acylglycerophosphotidate, n-C16:0) (EC 3.1.1.5), encoded by LQRI_RS04420.
- Glycerol 3-phosphate + cis-hexadec-9-enoyl-[acyl-carrier protein] (n-C16:1) → 1-hexadec-9-enoyl-sn-glycerol 3-phosphate + acyl carrier protein in the cytosol. glycerol-3-phosphate acyltransferase (C16:1) (EC 2.3.1.15), encoded by LQRI_RS06520 and LQRI_RS06075.
- 1-hexadec-9-enoyl-sn-glycerol 3-phosphate + cis-hexadec-9-enoyl-[acyl-carrier protein] (n-C16:1) → acyl carrier protein + 1,2-dihexadec-9-enoyl-sn-glycerol 3-phosphate in the cytosol. 1-hexadec-7-enoyl-sn-glycerol 3-phosphate O-acyltransferase (n-C16:1) (EC 2.3.1.51), encoded by LQRI_RS07660.
- CTP + H+ + 1,2-dihexadec-9-enoyl-sn-glycerol 3-phosphate → CDP-1,2-dihexadec-9-enoylglycerol + Diphosphate in the cytosol. CDP-diacylglycerol synthetase (n-C16:1) (EC 2.7.7.41), encoded by LQRI_RS06195.
- CDP-1,2-dihexadec-9-enoylglycerol + Glycerol 3-phosphate → CMP + H+ + Phosphatidylglycerophosphate (dihexadec-9-enoyl, n-C16:1) in the cytosol. Phosphatidylglycerol synthase (n-C16:1) (EC 2.7.8.5), encoded by LQRI_RS05120 or LQRI_RS06500.
- 1-hexadec-9-enoyl-sn-glycerol 3-phosphate + H2O → Glycerol 3-phosphate + H+ + Hexadecenoate (n-C16:1) in the cytosol. Lysophospholipase L1 (2-acylglycerophosphotidate, n-C16:1) (EC 3.1.1.5), encoded by LQRI_RS04420.
- Glycerol 3-phosphate + Octadecanoyl-ACP (n-C18:0ACP) → 1-octadecanoyl-sn-glycerol 3-phosphate + acyl carrier protein in the cytosol. glycerol-3-phosphate acyltransferase (C18:0) (EC 2.3.1.15), encoded by LQRI_RS06520 and LQRI_RS06075.
- 1-octadecanoyl-sn-glycerol 3-phosphate + Octadecanoyl-ACP (n-C18:0ACP) → acyl carrier protein + 1,2-dioctadecanoyl-sn-glycerol 3-phosphate in the cytosol. 1-octadecanoyl-sn-glycerol 3-phosphate O-acyltransferase (n-C18:0) (EC 2.3.1.51), encoded by LQRI_RS07660.
- 1-octadecanoyl-sn-glycerol 3-phosphate + H2O → Glycerol 3-phosphate + H+ + octadecanoate (n-C18:0) in the cytosol. Lysophospholipase L1 (2-acylglycerophosphotidate, n-C18:0) (EC 3.1.1.5), encoded by LQRI_RS04420.
- Glycerol 3-phosphate + cis-octadec-11-enoyl-[acyl-carrier protein] (n-C18:1) → 1-octadec-11-enoyl-sn-glycerol 3-phosphate + acyl carrier protein in the cytosol. glycerol-3-phosphate acyltransferase (C18:1) (EC 2.3.1.15), encoded by LQRI_RS06075 and LQRI_RS06520.
- 1-octadec-11-enoyl-sn-glycerol 3-phosphate + cis-octadec-11-enoyl-[acyl-carrier protein] (n-C18:1) → acyl carrier protein + 1,2-dioctadec-11-enoyl-sn-glycerol 3-phosphate in the cytosol. 1-octadec-7-enoyl-sn-glycerol 3-phosphate O-acyltransferase (n-C18:1) (EC 2.3.1.51), encoded by LQRI_RS07660.
- CTP + H+ + 1,2-dioctadec-11-enoyl-sn-glycerol 3-phosphate → CDP-1,2-dioctadec-11-enoylglycerol + Diphosphate in the cytosol. CDP-diacylglycerol synthetase (n-C18:1) (EC 2.7.7.41), encoded by LQRI_RS06195.
- CDP-1,2-dioctadec-11-enoylglycerol + Glycerol 3-phosphate → CMP + H+ + Phosphatidylglycerophosphate (dioctadec-11-enoyl, n-C18:1) in the cytosol. Phosphatidylglycerol synthase (n-C18:1) (EC 2.7.8.5), encoded by LQRI_RS06500 or LQRI_RS05120.
- 1-octadec-11-enoyl-sn-glycerol 3-phosphate + H2O → Glycerol 3-phosphate + H+ + octadecenoate (n-C18:1) in the cytosol. Lysophospholipase L1 (2-acylglycerophosphotidate, n-C18:1) (EC 3.1.1.5), encoded by LQRI_RS04420.
- CTP + Glycerol 3-phosphate + H+ → CDPglycerol + Diphosphate in the cytosol. glycerol-3-phosphate cytidylyltransferase (EC 2.7.7.39), no gene assigned.
- Glycerol 3-phosphate + NAD+ ⇌ Dihydroxyacetone phosphate + H+ + NADH in the cytosol. Glycerol-3-Phosphate Dehydrogenase (NAD) (EC 1.1.1.94), encoded by LQRI_RS06080.
- Glycerol 3-phosphate + NADP+ → Dihydroxyacetone phosphate + H+ + NADPH in the cytosol. glycerol-3-phosphate dehydrogenase (NADP) (EC 1.1.1.94), encoded by LQRI_RS06080.
- 2-tetradecanoyl-sn-glycerol 3-phosphate + H2O → Glycerol 3-phosphate + 2 H+ + tetradecanoate (n-C14:0) in the cytosol. Lysophospholipase L2 (2-acylglycerophosphotidate, n-C14:0) (EC 3.1.1.5), encoded by LQRI_RS04420.
- 2-tetradec-7-enoyl-sn-glycerol 3-phosphate + H2O → Glycerol 3-phosphate + 2 H+ + tetradecenoate (n-C14:1) in the cytosol. Lysophospholipase L2 (2-acylglycerophosphotidate, n-C14:1) (EC 3.1.1.5), encoded by LQRI_RS04420.
- 2-hexadecanoyl-sn-glycerol 3-phosphate + H2O → Glycerol 3-phosphate + 2 H+ + Hexadecanoate (n-C16:0) in the cytosol. Lysophospholipase L2 (2-acylglycerophosphotidate, n-C16:0) (EC 3.1.1.5), encoded by LQRI_RS04420.
- 2-hexadec-9-enoyl-sn-glycerol 3-phosphate + H2O → Glycerol 3-phosphate + 2 H+ + Hexadecenoate (n-C16:1) in the cytosol. Lysophospholipase L2 (2-acylglycerophosphotidate, n-C16:1) (EC 3.1.1.5), encoded by LQRI_RS04420.
- 2-octadecanoyl-sn-glycerol 3-phosphate + H2O → Glycerol 3-phosphate + 2 H+ + octadecanoate (n-C18:0) in the cytosol. Lysophospholipase L2 (2-acylglycerophosphotidate, n-C18:0) (EC 3.1.1.5), encoded by LQRI_RS04420.
- 2-octadec-11-enoyl-sn-glycerol 3-phosphate + H2O → Glycerol 3-phosphate + 2 H+ + octadecenoate (n-C18:1) in the cytosol. Lysophospholipase L2 (2-acylglycerophosphotidate, n-C18:1) (EC 3.1.1.5), encoded by LQRI_RS04420.
- 2-Acyl-sn-glycero-3-phosphoethanolamine (n-C12:0) + H2O → laurate + sn-Glycero-3-phosphoethanolamine + H+ in the cytosol. Lysophospholipase L2 (2-acylglycerophosphoethanolamine, n-C12:0) (EC 3.1.1.5), encoded by LQRI_RS04420.
- 2-Acyl-sn-glycero-3-phosphoethanolamine (n-C14:0) + H2O → sn-Glycero-3-phosphoethanolamine + H+ + tetradecanoate (n-C14:0) in the cytosol. Lysophospholipase L2 (2-acylglycerophosphoethanolamine, n-C14:0) (EC 3.1.1.5), encoded by LQRI_RS04420.
- 2-Acyl-sn-glycero-3-phosphoethanolamine (n-C14:1) + H2O → sn-Glycero-3-phosphoethanolamine + H+ + tetradecenoate (n-C14:1) in the cytosol. Lysophospholipase L2 (2-acylglycerophosphoethanolamine, n-C14:1) (EC 3.1.1.5), encoded by LQRI_RS04420.
- 2-Acyl-sn-glycero-3-phosphoethanolamine (n-C16:0) + H2O → sn-Glycero-3-phosphoethanolamine + H+ + Hexadecanoate (n-C16:0) in the cytosol. Lysophospholipase L2 (2-acylglycerophosphoethanolamine, n-C16:0) (EC 3.1.1.5), encoded by LQRI_RS04420.
- 2-Acyl-sn-glycero-3-phosphoethanolamine (n-C16:1) + H2O → sn-Glycero-3-phosphoethanolamine + H+ + Hexadecenoate (n-C16:1) in the cytosol. Lysophospholipase L2 (2-acylglycerophosphoethanolamine, n-C16:1) (EC 3.1.1.5), encoded by LQRI_RS04420.
- 2-Acyl-sn-glycero-3-phosphoethanolamine (n-C18:0) + H2O → sn-Glycero-3-phosphoethanolamine + H+ + octadecanoate (n-C18:0) in the cytosol. Lysophospholipase L2 (2-acylglycerophosphoethanolamine, n-C18:0) (EC 3.1.1.5), encoded by LQRI_RS04420.
- 2-Acyl-sn-glycero-3-phosphoethanolamine (n-C18:1) + H2O → sn-Glycero-3-phosphoethanolamine + H+ + octadecenoate (n-C18:1) in the cytosol. Lysophospholipase L2 (2-acylglycerophosphoethanolamine, n-C18:1) (EC 3.1.1.5), encoded by LQRI_RS04420.
- 2-Acyl-sn-glycero-3-phosphoglycerol (n-C12:0) + H2O → laurate + Glycerophosphoglycerol + H+ in the cytosol. Lysophospholipase L2 (2-acylglycerophosphoglycerol, n-C12:0) (EC 3.1.1.5), encoded by LQRI_RS04420.
- 2-Acyl-sn-glycero-3-phosphoglycerol (n-C14:0) + H2O → Glycerophosphoglycerol + H+ + tetradecanoate (n-C14:0) in the cytosol. Lysophospholipase L2 (2-acylglycerophosphoglycerol, n-C14:0) (EC 3.1.1.5), encoded by LQRI_RS04420.
- 2-Acyl-sn-glycero-3-phosphoglycerol (n-C14:1) + H2O → Glycerophosphoglycerol + H+ + tetradecenoate (n-C14:1) in the cytosol. Lysophospholipase L2 (2-acylglycerophosphoglycerol, n-C14:1) (EC 3.1.1.5), encoded by LQRI_RS04420.
- 2-Acyl-sn-glycero-3-phosphoglycerol (n-C16:0) + H2O → Glycerophosphoglycerol + H+ + Hexadecanoate (n-C16:0) in the cytosol. Lysophospholipase L2 (2-acylglycerophosphoglycerol, n-C16:0) (EC 3.1.1.5), encoded by LQRI_RS04420.
- 2-Acyl-sn-glycero-3-phosphoglycerol (n-C16:1) + H2O → Glycerophosphoglycerol + H+ + Hexadecenoate (n-C16:1) in the cytosol. Lysophospholipase L2 (2-acylglycerophosphoglycerol, n-C16:1) (EC 3.1.1.5), encoded by LQRI_RS04420.
- 2-Acyl-sn-glycero-3-phosphoglycerol (n-C18:0) + H2O → Glycerophosphoglycerol + H+ + octadecanoate (n-C18:0) in the cytosol. Lysophospholipase L2 (2-acylglycerophosphoglycerol, n-C18:0) (EC 3.1.1.5), encoded by LQRI_RS04420.
- 2-Acyl-sn-glycero-3-phosphoglycerol (n-C18:1) + H2O → Glycerophosphoglycerol + H+ + octadecenoate (n-C18:1) in the cytosol. Lysophospholipase L2 (2-acylglycerophosphoglycerol, n-C18:1) (EC 3.1.1.5), encoded by LQRI_RS04420.

Genes: LQRI_RS06530, LQRI_RS07660, LQRI_RS04395, LQRI_RS06195, LQRI_RS06520, LQRI_RS06075, LQRI_RS06080, LQRI_RS04420, LQRI_RS06500, LQRI_RS05120

Subsystem: Glycerophospholipid metabolism